One subsystem of GCA_000024265.1 (dienerlab/2026_strain_course), a genome-scale metabolic model of an organism or community that the file does not name: 28 reactions and 6 genes.

1. Ethanol:NAD+ oxidoreductase, EC 1.1.1.1
   NAD + Ethanol <-> H+ + NADH + Acetaldehyde  (cytosol)
   Genes: CP001726_1_2472
   KEGG R00754; MetaNetX MNXR95725

2. (2R,3S)-3-methylmalate:NAD+ oxidoreductase, EC 1.1.1.85
   NAD + D-erythro-3-Methylmalate -> CO2 + NADH + 2-Oxobutyrate  (cytosol)
   Genes: CP001726_1_586
   KEGG R00994; MetaNetX MNXR106779

3. Glycerol:NAD+ oxidoreductase, EC 1.1.1.21
   NAD + Glycerol <-> H+ + NADH + D-Glyceraldehyde  (cytosol)
   Genes: CP001726_1_1695 or CP001726_1_2472
   KEGG R01036; MetaNetX MNXR95709

4. acetyl-CoA:3-methyl-2-oxobutanoate C-acetyltransferase (thioester-hydrolysing, carboxymethyl-forming), EC 2.3.3.13
   H2O + Acetyl-CoA + 3-Methyl-2-oxobutanoate -> H+ + CoA + 2-Isopropylmalate  (cytosol)
   Genes: CP001726_1_1862
   KEGG R01213; MetaNetX MNXR100879

5. 2-Isopropylmalate hydro-lyase, EC 4.2.1.33
   2-Isopropylmalate <-> H2O + 2-Isopropylmaleate  (cytosol)
   Genes: CP001726_1_584 and CP001726_1_585
   KEGG R03968; MetaNetX MNXR100826

6. 3-Isopropylmalate hydro-lyase, EC 4.2.1.33
   3-Isopropylmalate <-> H2O + 2-Isopropylmaleate  (cytosol)
   Genes: CP001726_1_584 and CP001726_1_585
   KEGG R04001; MetaNetX MNXR100827

7. 3-isopropylmalate dehydratase, EC 4.2.1.33
   2-Isopropylmalate <-> 3-Isopropylmalate  (cytosol)
   Genes: CP001726_1_584 and CP001726_1_585
   KEGG R10170; MetaNetX MNXR113536

8. 3-Isopropylmalate:NAD+ oxidoreductase, EC 1.1.1.85
   NAD + 3-Isopropylmalate <-> H+ + NADH + 2-isopropyl-3-oxosuccinate  (cytosol)
   Genes: CP001726_1_586
   KEGG R04426; MetaNetX MNXR100878

9. 2-Oxo-4-methyl-3-carboxypentanoate decarboxylation, EC 1.1.1.85
   H+ + 2-isopropyl-3-oxosuccinate -> CO2 + 4MOP  (cytosol)
   KEGG R01652; MetaNetX MNXR102180

10. 4-Methyl-2-oxopentanoate decarboxylase, EC 4.1.1.72
   H+ + 4MOP -> CO2 + 3-Methylbutanal  (cytosol)
   MetaNetX MNXR95033

11. 3-Methylbutanol:NAD(P) oxidoreductase, EC 1.1.1.1
   NAD + Isoamyl alcohol <-> H+ + NADH + 3-Methylbutanal  (cytosol)
   Genes: CP001726_1_2472
   MetaNetX MNXR95720

12. 3-isopropylmalate dehydrogenase, EC 1.1.1.85
   NAD + 3-Isopropylmalate -> CO2 + NADH + 4MOP  (cytosol)
   Genes: CP001726_1_586
   KEGG R10052; MetaNetX MNXR113436

13. Retinol:NAD+ oxidoreductase, EC 1.1.1.1
   NAD + Retinol <-> H+ + NADH + Retinal  (cytosol)
   Genes: CP001726_1_2472
   KEGG R02124; MetaNetX MNXR103439

14. (R)-Mevalonate:NAD+ oxidoreductase, EC 1.1.1.1
   NADH + Mevaldate -> NAD + Mevalonic acid  (cytosol)
   Genes: CP001726_1_2472
   KEGG R02246; MetaNetX MNXR107403

15. Propane-1,3-diol:NAD+ 1-oxidoreductase, EC 1.1.1.202
   H+ + NADH + Propanal <-> NAD + Optal  (cytosol)
   Genes: CP001726_1_2472
   KEGG R02377; MetaNetX MNXR95727

16. Phenylethylalcohol:NAD+ oxidoreductase, EC 1.1.1.1
   NAD + 2-phenylethanol <-> H+ + NADH + alpha-Tolualdehyde  (cytosol)
   Genes: CP001726_1_2472
   KEGG R02611; MetaNetX MNXR95722

17. (3S)-3-Methyl-2-oxopentanoate carboxy-lyase, EC 4.1.1.72
   H+ + 3MOP -> CO2 + 2-Methylbutanal  (cytosol)
   KEGG R03894; MetaNetX MNXR94925

18. 4-Hydroxyphenylethanol:NAD+ oxidoreductase, EC 1.1.1.1
   NAD + Tyrosol <-> H+ + NADH + 4-Hydroxyphenylacetaldehyde  (cytosol)
   Genes: CP001726_1_2472
   KEGG R04304; MetaNetX MNXR108795

19. rxn03282, EC 1.1.1.1
   NAD + 5beta-Cholestane-3alpha,7alpha,26-triol <-> H+ + NADH + 3alpha,7alpha-Dihydroxy-5beta-cholestan-26-al  (cytosol)
   Genes: CP001726_1_2472
   KEGG R04805; MetaNetX MNXR109129

20. 3,4-Dihydroxyphenylethyleneglycol:NAD+ oxidoreductase, EC 1.1.1.1
   NAD + 3,4-Dihydroxyphenylethyleneglycol <-> H+ + NADH + 3,4-Dihydroxymandelaldehyde  (cytosol)
   Genes: CP001726_1_2472
   KEGG R04880; MetaNetX MNXR94833

21. 1-hydroxymethylnaphthalene:NAD+ oxidoreductase, EC 1.1.1.1
   NAD + 1-Naphthalenemethanol <-> H+ + NADH + 1-Naphthaldehyde  (cytosol)
   Genes: CP001726_1_2472
   KEGG R06917; MetaNetX MNXR110642

22. (2-naphthyl)methanol:NAD+ oxidoreductase, EC 1.1.1.1
   NAD + (2-Naphthyl)methanol <-> H+ + NADH + 2-Naphthaldehyde  (cytosol)
   Genes: CP001726_1_2472
   KEGG R06927; MetaNetX MNXR110652

23. Trichloroethanol:NAD+ oxidoreductase, EC 1.1.1.1
   H+ + NADH + Chloral hydrate -> H2O + NAD + Trichloroethanol  (cytosol)
   Genes: CP001726_1_2472
   KEGG R07105; MetaNetX MNXR110813

24. alcophosphamide:NAD+ oxidoreductase, EC 1.1.1.1
   H+ + NADH + Aldophosphamide <-> NAD + Alcophosphamide  (cytosol)
   Genes: CP001726_1_2472
   KEGG R08281; MetaNetX MNXR111836

25. 2-phenyl-1,3-propanediol monocarbamate:NAD+ oxidoreductase, EC 1.1.1.1
   NAD + 2-Phenyl-1,3-propanediol monocarbamate <-> H+ + NADH + 3-Carbamoyl-2-phenylpropionaldehyde  (cytosol)
   Genes: CP001726_1_2472
   KEGG R08306; MetaNetX MNXR111858

26. 4-hydroxy-5-phenyltetrahydro-1,3-oxazin-2-one:NAD+ oxidoreductase, EC 1.1.1.1
   NAD + 4-Hydroxy-5-phenyltetrahydro-1,3-oxazin-2-one <-> H+ + NADH + 5-Phenyl-1,3-oxazinane-2,4-dione  (cytosol)
   Genes: CP001726_1_2472
   KEGG R08310; MetaNetX MNXR111862

27. trans-3-Chloro-2-propene-1-ol:NAD+ oxidoreductase, EC 1.1.1.1
   NAD + trans-3-Chloro-2-propene-1-ol <-> H+ + NADH + 3-Chloroallyl aldehyde  (cytosol)
   Genes: CP001726_1_2472
   KEGG R05233; MetaNetX MNXR109409

28. cis-3-Chloro-2-propene-1-ol:NAD+ oxidoreductase, EC 1.1.1.1
   NAD + cis-3-Chloro-2-propene-1-ol <-> H+ + NADH + cis-3-Chloroallyl aldehyde  (cytosol)
   Genes: CP001726_1_2472
   KEGG R05234; MetaNetX MNXR109410

Genes: CP001726_1_2472, CP001726_1_586, CP001726_1_1695, CP001726_1_1862, CP001726_1_584, CP001726_1_585

Subsystem: 3-methylbutanol biosynthesis (engineered)